529507.6 (emmamglass/ProbioticsAndWomensHealth): D-Alanine metabolism
Organism: Proteus mirabilis HI4320
4 reactions and 8 genes.
The model file names no subsystems; reactions are grouped by the subsystem or pathway that their identifiers have in BiGG, VMH, KEGG or MetaCyc, so a group may be only a fragment of its pathway.
The model names genes by KEGG entries, such as pmr:PMI1508. These are probably homologs, not this organism's own genes.

reaction | equation | compartment | EC | gene rule | PMID
ALAR | L-Alanine ⇌ D-Alanine | cytosol | 5.1.1.1 | pmr:PMI1508 or pmr:PMI2742 or pmr:PMI1774 | -
ALAALAr | 2 D-Alanine + ATP → ADP + Phosphate + H+ + Ala-Ala | cytosol | 6.3.2.4 | pmr:PMI1243 or gme:Gmet_0415 or ncl:C5F47_07265 | -
D-Alanine Aminotransferase | 2-Oxoglutarate + D-Alanine ⇌ Pyruvate + D-Glutamate | cytosol | 2.6.1.21 | pmr:PMI1701 | -
D-Alanine:poly(ribitol phosphate) ligase (AMP-forming) | (Ribitol phosphate)n + ATP + D-Alanine ⇌ O-D-Alanyl-poly(ribitol phosphate) + PPi + AMP + H+ | cytosol | 6.1.1.13 | pgq:FK545_10535 | -